Phospholipid Biosynthesis CL(15:0cycw5/19:0cycw7/14:0/19:0cycw7) (SMP0001199, PW001183)

Organism: Escherichia coli
Category: Metabolite Pathway / Metabolic

Reactions:
1. Dihydroxyacetone phosphate + Hydrogen Ion + NADPH => NADP + Glycerol 3-phosphate; catalysed by glycerol-3-phosphate dehydrogenase (aerobic) (gpsA); EC 1.1.1.94
2. Acyl carrier protein (acpP) + Glycerol 3-phosphate => Acyl carrier protein (acpP) + LPA(18:1(9Z)/0:0); catalysed by Glycerol-3-phosphate acyltransferase (plsB)
3. LPA(18:1(9Z)/0:0) + Stearoyl-CoA => Coenzyme A + DG(19:1(9Z)/18:1(9Z)/0:0); catalysed by 1-acyl-sn-glycerol-3-phosphate acyltransferase (plsC)
4. Cytidine triphosphate + Hydrogen Ion + DG(19:1(9Z)/18:1(9Z)/0:0) => CDP-DG(19:1(9Z)/18:1(9Z)) + Pyrophosphate; catalysed by Phosphatidate cytidylyltransferase (cdsA)
5. CDP-DG(19:1(9Z)/18:1(9Z)) + Glycerol 3-phosphate => Cytidine monophosphate + Hydrogen Ion + PGP(18:1(9Z)/18:1(9Z)); catalysed by CDP-diacylglycerol--glycerol-3-phosphate 3-phosphatidyltransferase (pgsA)
6. CDP-DG(19:1(9Z)/18:1(9Z)) + L-Serine => Cytidine monophosphate + Hydrogen Ion + PS(19:iso/18:1(9Z)); catalysed by CDP-diacylglycerol--serine O-phosphatidyltransferase (pssA)
7. Acyl carrier protein (acpP) + LPA(18:1(9Z)/0:0) => Acyl carrier protein (acpP) + DG(19:1(9Z)/18:1(9Z)/0:0); catalysed by 1-acyl-sn-glycerol-3-phosphate acyltransferase (plsC)
8. Octadecenoyl-CoA (N-C18:1CoA) + Glycerol 3-phosphate => Coenzyme A + LPA(18:1(9Z)/0:0); catalysed by Glycerol-3-phosphate acyltransferase (plsB)
9. PG(19:0cycv8c/19:iso) => Glycerol + CL(19:0cycv8c/19:0cycv8c/19:0cycv8c/19:0cycv8c); catalysed by cardiolipin synthase (clsB, clsA)
10. Hydrogen Ion + PS(15:0cyclo/14:0(3-OH)) => PE(15:0cyclo/14:0(3-OH)) + Carbon dioxide; catalysed by Phosphatidylserine decarboxylase proenzyme (psd)
11. PG(19:0cycv8c/19:iso) + PE(15:0cyclo/14:0(3-OH)) => Ethanolamine + CL(15:0cyclo/19:0cycv8c/14:0/19:0cycv8c); catalysed by cardiolipin synthase c (clsC)
12. PGP(16:1(9Z)/16:1(9Z)) + Water => PG(16:1(9Z)/16:1(9Z)) + Phosphate; catalysed by phosphatidylglycerophosphatase (pgpB, pgpA)

Linked pathways:
glycolysis and pyruvate dehydrogenase (SMP00807)

Proteins:
1-acyl-sn-glycerol-3-phosphate acyltransferase (plsC, P26647); Cardiolipin synthase (clsA, P0A6H8); Glycerol-3-phosphate dehydrogenase [NAD(P)+] (gpsA, P0A6S7); Phosphatidylglycerophosphatase A (pgpA, P18200); CDP-diacylglycerol--serine O-phosphatidyltransferase (pssA, P23830); Putative cardiolipin synthase ybhO (clsB, P0AA84); Acyl carrier protein (acpP, P0A6A8); Glycerol-3-phosphate acyltransferase (plsB, P0A7A7); CDP-diacylglycerol--glycerol-3-phosphate 3-phosphatidyltransferase (pgsA, P0ABF8); cardiolipin synthase c (clsC, P75919); Phosphatidate cytidylyltransferase (cdsA, P0ABG1); Phosphatidylserine decarboxylase proenzyme (psd, P0A8K1); Phosphatidylglycerophosphatase B (pgpB, P0A924)

Metabolites:
CDP-DG(19:1(9Z)/18:1(9Z)); CL(15:0cyclo/19:0cycv8c/14:0/19:0cycv8c); CL(19:0cycv8c/19:0cycv8c/19:0cycv8c/19:0cycv8c); Carbon dioxide; Coenzyme A; Cytidine monophosphate; Cytidine triphosphate; DG(19:1(9Z)/18:1(9Z)/0:0); Dihydroxyacetone phosphate; Ethanolamine; Glycerol; Glycerol 3-phosphate; Hydrogen Ion; L-Serine; LPA(18:1(9Z)/0:0); NADP; NADPH; Octadecenoyl-CoA (N-C18:1CoA); PE(15:0cyclo/14:0(3-OH)); PG(16:1(9Z)/16:1(9Z)); PG(19:0cycv8c/19:iso); PGP(16:1(9Z)/16:1(9Z)); PGP(18:1(9Z)/18:1(9Z)); PS(15:0cyclo/14:0(3-OH)); PS(19:iso/18:1(9Z)); Phosphate; Pyrophosphate; Stearoyl-CoA; Water

Description:
Phospholipids are membrane components in E. coli. The major phospholipids of E. coli are phosphatidylethanolamine, phosphatidylglycerol, and cardiolipin. All phospholipids contain sn-glycerol-3-phosphate esterified with fatty acids at the sn-1 and sn-2 positions. The reaction starts from a glycerone phosphate (dihydroxyacetone phosphate) produced in glycolysis. The glycerone phosphate is transformed into an sn-glycerol 3-phosphate (glycerol 3 phosphate) by NADPH-driven glycerol-3-phosphate dehydrogenase. sn-Glycerol 3-phosphate is transformed to a 1-acyl-sn-glycerol 3-phosphate (lysophosphatidic acid). This can be achieved by an sn-glycerol-3-phosphate acyltransferase that interacts either with a long-chain acyl-CoA or with an acyl-[acp]. The 1-acyl-sn-glycerol 3-phosphate is transformed into a 1,2-diacyl-sn-glycerol 3-phosphate (phosphatidic acid) through a 1-acylglycerol-3-phosphate O-acyltransferase. This compound is then converted into a CPD-diacylglycerol through a CTP phosphatidate cytididyltransferase. CPD-diacylglycerol can be transformed either into an L-1-phosphatidylserine or an L-1-phosphatidylglycerol-phosphate through a phosphatidylserine synthase or a phosphatidylglycerophosphate synthase, respectively. The L-1-phosphatidylserine transforms into L-1-phosphatidylethanolamine through a phosphatidylserine decarboxylase. On the other hand, L-1-phosphatidylglycerol-phosphate gets transformed into an L-1-phosphatidyl-glycerol through a phosphatidylglycerophosphatase. These 2 products combine to produce a cardiolipin and an ethanolamine. The L-1 phosphatidyl-glycerol can also interact with cardiolipin synthase resulting in a glycerol and a cardiolipin.

References:
PMID 26443744, PMID 8041620, PMID 9278503, PMID 16738553, PMID 10074094, PMID 6251087, PMID 6997313, PMID 1557036, PMID 2995358, PMID 2002065, PMID 9205837, PMID 3042771, PMID 7610040, PMID 3003065, PMID 8195097, PMID 9097040, PMID 2846511, PMID 8940025